Glycine, serine, alanine, and threonine metabolism in Streptococcus agalactiae MRI Z1 212
Subsystem of AGORA2 Streptococcus agalactiae MRI Z1 212, a genome-scale metabolic model of Streptococcus agalactiae MRI Z1 212, version 2.01. It holds 17 reactions and 18 genes.

reaction | equation | compartment | EC | gene rule | PMID
O3-Acetyl-L-serine acetate-lyase (adding 3,4-dihydroxypyridin-1-yl) | 3,4-Dihydroxypyridine + O-Acetyl-L-serine <-> 3-(3,4-Dihydroxypyridin-1-yl)-L-alanine + Acetate + 2 H+ | cytosol | - | WP_000262516.1 or SAG0160_RS115765 | -
aspartate kinase, irreversible | L-aspartate + ATP -> 4-Phospho-L-aspartate + ADP | cytosol | - | 1154875.3.494.peg | -
aspartate-semialdehyde dehydrogenase | L-Aspartate 4-semialdehyde + NADP+ + phosphate <-> 4-Phospho-L-aspartate + H+ + NADPH | cytosol | 1.2.1.11 | 1154875.3.1049_2.peg | -
choline dehydrogenase | Choline + NAD+ -> betaine aldehyde + H+ + NADH | cytosol | 1.1.1.-, 1.1.1.1 | SAG0160_RS120385 or QOR44_RS07990 [WP_001200719.1] or SAG0160_RS120390 | -
glycine cleavage complex | S-Aminomethyldihydrolipoylprotein + 5,6,7,8-Tetrahydrofolate -> Dihydrolipolprotein + 5,10-Methylenetetrahydrofolate + Ammonium | cytosol | 2.1.2.10 | SAG0160_RS120515 or WP_000685109.1 | -
Glycine Hydroxymethyltransferase, Reversible | L-serine + 5,6,7,8-Tetrahydrofolate <-> Glycine + H2O + 5,10-Methylenetetrahydrofolate | cytosol | 2.1.2.1 | 1154875.3.1069.peg | -
Threonine Aldolase | L-threonine <-> Acetaldehyde + Glycine | cytosol | 4.1.2.5 | 1154875.3.1787.peg | -
glycerate dehydrogenase | H+ + 3-hydroxypyruvate + NADH <-> D-glycerate + NAD+ | cytosol | 1.1.1.29 | SAG0160_RS112560 or SAG0160_RS112560 or SAG0160_RS112560 | -
Glycerate dehydrogenase (NADP) | H+ + 3-hydroxypyruvate + NADPH <-> D-glycerate + NADP+ | cytosol | 1.1.1.79, 1.1.1.81 | SAG0160_RS112560 or SAG0160_RS112560 | -
homoserine dehydrogenase (NADH) | L-homoserine + NAD+ <-> L-Aspartate 4-semialdehyde + H+ + NADH | cytosol | 1.1.1.3 | 1154875.3.1114.peg | -
homoserine dehydrogenase (NADPH) | L-homoserine + NADP+ <-> L-Aspartate 4-semialdehyde + H+ + NADPH | cytosol | 1.1.1.3 | 1154875.3.1114.peg | -
homoserine kinase | ATP + L-homoserine -> ADP + H+ + O-phosphonato-L-homoserine(2-) | cytosol | 2.7.1.39 | 1154875.3.1113_6.peg | -
Threonine Synthase | H2O + O-phosphonato-L-homoserine(2-) -> phosphate + L-threonine | cytosol | 4.2.3.1 | 1154875.3.190.peg | -
L-Threonine Deaminase | L-threonine -> 2-Oxobutanoate + Ammonium | cytosol | 4.3.1.19 | - | -
3-Phospho-D-glycerateNAD+ 2-oxidoreductase | 3-Phospho-D-glycerate + NAD+ <-> 3-phosphonatooxypyruvate(3-) + H+ + NADH | cytosol | 1.1.1.95 | 1154875.3.1590.peg | -
Phosphoserine Transaminase | 3-phosphonatooxypyruvate(3-) + L-glutamate -> 2-Oxoglutarate + O-Phospho-L-serine | cytosol | 2.6.1.52 | 1154875.3.1592_2.peg | -
Phosphoserine Phosphatase (L-Serine) | H2O + O-Phospho-L-serine -> phosphate + L-serine | cytosol | 3.1.3.3 | 1154875.3.622_4.peg | -

Genes: WP_000262516.1, SAG0160_RS115765, 1154875.3.1049_2.peg, 1154875.3.494.peg, SAG0160_RS120385, QOR44_RS07990, SAG0160_RS120390, SAG0160_RS120515, WP_000685109.1, 1154875.3.1069.peg, SAG0160_RS112560, 1154875.3.1114.peg, 1154875.3.1113_6.peg, 1154875.3.1590.peg, 1154875.3.1592_2.peg, 1154875.3.622_4.peg, 1154875.3.1787.peg, 1154875.3.190.peg